Lactobacillus senioris DSM 24302 = JCM 17472 (Tjmoutinho/Lactobacillus): genome-scale metabolic model of Lentilactobacillus senioris DSM 24302 = JCM 17472
File 1423802.4.xml in the GitHub repository Tjmoutinho/Lactobacillus.

The model has 858 reactions, 920 metabolites and 389 genes. Metabolites by compartment: cytosol 824, extracellular 96.
The model file names no subsystems; reactions are grouped by the subsystem or pathway that their identifiers have in BiGG, VMH, KEGG or MetaCyc, so a group may be only a fragment of its pathway.

Subsystems (reactions, genes):
- Reactions with no subsystem: 231, 160
- Transport: 97, 54
- Exchange and demand reactions: 97, 0
- Purine metabolism: 46, 33
- Pyrimidine metabolism: 39, 31
- Porphyrin and chlorophyll metabolism: 28, 4
- Glycolysis / Gluconeogenesis: 19, 22
- Pentose phosphate pathway: 17, 19
- Amino sugar and nucleotide sugar metabolism: 13, 12
- Pentose and glucuronate interconversions: 10, 16
- Arginine and proline metabolism: 10, 10
- Terpenoid backbone biosynthesis: 10, 9
- Pantothenate and CoA biosynthesis: 9, 5
- Alanine, aspartate and glutamate metabolism: 9, 8
- One carbon pool by folate: 9, 7
- Pyruvate metabolism: 9, 10
- Nicotinate and nicotinamide metabolism: 9, 7
- Riboflavin metabolism: 8, 6
- Glycerophospholipid metabolism: 8, 6
- Glycine, serine and threonine metabolism: 8, 8
- Peptidoglycan biosynthesis: 7, 5
- Galactose metabolism: 7, 5
- Thiamine metabolism: 7, 7
- Ubiquinone and other terpenoid-quinone biosynthesis: 7, 1
- Fatty acid elongation: 6, 1
- Anthocyanin biosynthesis: 6, 1
- Vitamin B6 metabolism: 5, 3
- Glyoxylate and dicarboxylate metabolism: 5, 3
- Primary bile acid biosynthesis: 4, 1
- Cysteine and methionine metabolism: 4, 3
- Retinol metabolism: 4, 4
- Starch and sucrose metabolism: 4, 3
- Butanoate metabolism: 4, 3
- Propanoate metabolism: 4, 4
- Glutathione metabolism: 4, 3
- Lysine biosynthesis: 3, 0
- Streptomycin biosynthesis: 3, 4
- Drug metabolism - cytochrome P450: 3, 3
- Fructose and mannose metabolism: 3, 4
- Valine, leucine and isoleucine degradation: 3, 1
- Glycerolipid metabolism: 3, 6
- D-Glutamine and D-glutamate metabolism: 3, 2
- Methane metabolism: 2, 3
- Taurine and hypotaurine metabolism: 2, 2
- Inositol phosphate metabolism: 2, 1
- Fatty Acid Degradation: 2, 4
- Steroid biosynthesis: 2, 1
- Histidine metabolism: 2, 2
- Arachidonic acid metabolism: 2, 1
- Ether lipid metabolism: 2, 1
- Lysine degradation: 2, 1
- Chloroalkane and chloroalkene degradation: 2, 3
- Naphthalene degradation: 2, 3
- D-Alanine metabolism: 2, 2
- Carotenoid biosynthesis: 2, 3
- Tyrosine metabolism: 2, 5
- Folate biosynthesis: 2, 1
- Fatty acid biosynthesis: 2, 0
- (aminomethyl)phosphonate degradation: 1, 1
- beta-Alanine metabolism: 1, 1
- Phosphonate and phosphinate metabolism: 1, 1
- pyruvate fermentation to opines: 1, 1
- Phenylalanine metabolism: 1, 1
- L-proline biosynthesis II (from arginine): 1, 1
- poly(ribitol phosphate) wall teichoic acid biosynthesis I (B. subtilis): 1, 1
- Sphingolipid metabolism: 1, 2
- fructan biosynthesis: 1, 1
- glycerol degradation I: 1, 2
- citrate lyase activation: 1, 1
- Clavulanic acid biosynthesis: 1, 2
- Synthesis and degradation of ketone bodies: 1, 1
- 1,3-propanediol biosynthesis (engineered): 1, 1
- Lipoic acid metabolism: 1, 2
- Flavone and flavonol biosynthesis: 1, 1
- rubber biosynthesis: 1, 1
- Nitrogen metabolism: 1, 1
- sophoraflavanone G biosynthesis: 1, 1
- heterolactic fermentation: 1, 2
- ATP biosynthesis: 1, 5
- Carbon fixation in photosynthetic organisms: 1, 2
- Lipopolysaccharide biosynthesis: 1, 1
- superpathway of methylglyoxal degradation: 1, 1
- aerobic respiration I (cytochrome c): 1, 1
- Cyanoamino acid metabolism: 1, 1
- Metabolism of xenobiotics by cytochrome P450: 1, 3
- Ascorbate and aldarate metabolism: 1, 1
- Glycosphingolipid biosynthesis - ganglio series: 1, 1
- Benzoate degradation: 1, 1
- Atrazine degradation: 1, 2
- Drug metabolism - other enzymes: 1, 1
- C5-Branched dibasic acid metabolism: 1, 1
- sedoheptulose bisphosphate bypass: 1, 2
- pentose phosphate pathway (oxidative branch) I: 1, 1
- Caprolactam degradation: 1, 1
- Valine, leucine and isoleucine biosynthesis: 1, 0
- enterobacterial common antigen biosynthesis: 1, 0
- L-isoleucine degradation I: 1, 0
- L-leucine degradation I: 1, 0
- superpathway of chorismate metabolism: 1, 0

Biomass reaction GramPositiveBiomass auto biomass: 41.2914 ATP + 0.00793966 NAD + 0.00793966 NADP + 0.00793966 CoA + 0.00793966 FAD + 0.00793966 Pyridoxal phosphate + 0.00793966 S-Adenosyl-L-methionine + 0.261005 L-Glutamate + 0.00793966 Heme + 0.00793966 Mn2+ + 0.409331 Glycine + 0.00793966 Zn2+ + 0.267561 L-Alanine + 0.0424026 GTP + 0.323695 L-Lysine + 0.148326 L-Aspartate + 0.00793966 GSH + 0.00793966 Sulfate + 0.193398 L-Arginine + 0.0261242 CTP + 0.261005 L-Glutamine + 0.216753 L-Serine + 0.00793966 TPP + 0.00793966 Cu2+ + 0.113498 L-Methionine + 0.0282247 UTP + 0.00793966 Ca2+ + 0.0544956 L-Tryptophan + 0.176189 L-Phenylalanine + 41.257 H+ + 0.11104 L-Tyrosine + 0.056954 L-Cysteine + 0.00793966 Tetrahydrofolate + 0.00793966 Cl- + 0.34746 L-Leucine + 0.0163731 dATP + 0.00793966 Putrescine + 0.0819482 L-Histidine + 0.161028 L-Proline + 0.148326 L-Asparagine + 0.00793966 Co2+ + 0.307716 L-Valine + 0.186842 L-Threonine + 0.00793966 Calomide + 0.00793966 10-Formyltetrahydrofolate + 0.00793966 K+ + 0.00793966 Riboflavin + 0.0105033 dGTP + 0.00793966 Mg + 0.00793966 Spermidine + 0.270429 L-Isoleucine + 0.00793966 5-Methyltetrahydrofolate + 0.0105033 dCTP + 0.0163731 TTP + 0.00793966 Siroheme + 0.00180606 Bactoprenyl diphosphate + 0.00793966 Fe2+ + 0.00793966 fe3 + 0.00180606 tcam + 0.00793966 ACP + 0.00793966 2-Demethylmenaquinone 8 + 0.00793966 Menaquinone 8 + 0.00858713 phosphatidylethanolamine dioctadecanoyl + 0.00858713 Phosphatidylglycerol dioctadecanoyl + 0.00793966 Ubiquinone-8 + 0.00180606 Peptidoglycan polymer (n subunits) + 0.00180606 glycerol teichoic acid (n=45), linked, unsubstituted + 0.00180606 glycerol teichoic acid (n=45), linked, D-ala substituted + 0.00180606 glycerol teichoic acid (n=45), linked, glucose substituted + 0.00858713 Diisoheptadecanoylphosphatidylethanolamine + 0.00858713 Dianteisoheptadecanoylphosphatidylethanolamine + 0.00858713 Diisoheptadecanoylphosphatidylglycerol + 0.00858713 Dianteisoheptadecanoylphosphatidylglycerol + 0.00180606 Stearoyllipoteichoic acid (n=24), linked, unsubstituted + 0.00180606 Isoheptadecanoyllipoteichoic acid (n=24), linked, unsubstituted + 0.00180606 Anteisoheptadecanoyllipoteichoic acid (n=24), linked, unsubstituted + 0.00180606 Stearoyllipoteichoic acid (n=24), linked, glucose substituted + 0.00180606 Isoheptadecanoyllipoteichoic acid (n=24), linked, glucose substituted + 0.00180606 Anteisoheptadecanoyllipoteichoic acid (n=24), linked, glucose substituted + 0.00180606 Stearoyllipoteichoic acid (n=24), linked, N-acetyl-D-glucosamine + 0.00180606 Isoheptadecanoyllipoteichoic acid (n=24), linked, N-acetyl-D-glucosamine + 0.00180606 Anteisoheptadecanoyllipoteichoic acid (n=24), linked, N-acetyl-D-glucosamine + 0.00180606 Stearoyllipoteichoic acid (n=24), linked, D-alanine substituted + 0.00180606 Isoheptadecanoyllipoteichoic acid (n=24), linked, D-alanine substituted + 0.00180606 Anteisoheptadecanoyllipoteichoic acid (n=24), linked, D-alanine substituted + 0.00858713 Stearoylcardiolipin (B. subtilis) + 0.00858713 Isoheptadecanoylcardiolipin (B. subtilis) + 0.00858713 Anteisoheptadecanoylcardiolipin (B. subtilis) + Protein biosynthesis + DNA replication + RNA transcription => 45.354 H2O + 41.257 ADP + 41.2491 Phosphate + 0.184899 PPi + 0.00793966 Dimethylbenzimidazole + 0.00793966 Cobinamide + Biomass + 0.00793966 apo-ACP + 0.00722423 Peptidoglycan polymer (n-1 subunits)